One subsystem of S17_minglc_871_04-11-2021 (andreas-wagner-uzh/community-assembly-2022), a genome-scale metabolic model of an organism or community that the file does not name: 775 reactions (part 1 of 3).
The model file names no subsystems; reactions are grouped by the subsystem or pathway that their identifiers have in BiGG, VMH, KEGG or MetaCyc, so a group may be only a fragment of its pathway.

reaction | equation | compartment | EC | gene rule | PMID
ijo1366_T_ECOLI_1392_14GLUCANtexi | 14glucan [extracellular space] => 14glucan [periplasm] | several | - | - | -
ijo1366_T_ECOLI_1393_14GLUCANabcpp | 14glucan [periplasm] + H2O [cytosol] + ATP [cytosol] => 14glucan [cytosol] + ADP [cytosol] + Phosphate [cytosol] + H+ [cytosol] | several | - | - | -
ijo1366_T_ECOLI_2034_SULFACtex | sulfac [extracellular space] <=> sulfac [periplasm] | several | - | - | -
ijo1366_T_ECOLI_1633_SULFACabcpp | H2O [cytosol] + ATP [cytosol] + sulfac [periplasm] => ADP [cytosol] + Phosphate [cytosol] + H+ [cytosol] + Sulfoacetate [cytosol] | several | - | - | -
ECOLI_1464_ACOLIPAtex_nottransport | acolipa [periplasm] => acolipa [extracellular space] | several | - | - | -
ijo1366_T_ECOLI_1935_MALDtex | D-Malate [extracellular space] <=> D-Malate [periplasm] | several | - | - | -
ijo1366_T_ECOLI_1367_MALDt2_2pp | 2 H+ [periplasm] + D-Malate [periplasm] => 2 H+ [cytosol] + mal-D [cytosol] | several | - | - | -
ijo1366_T_ECOLI_1818_GLYCAtex | Glycerate [extracellular space] <=> Glycerate [periplasm] | several | - | - | -
ijo1366_T_ECOLI_1819_GLYCAt2rpp | H+ [periplasm] + Glycerate [periplasm] <=> H+ [cytosol] + glyc-R [cytosol] | several | - | - | -
ijo1366_T_ECOLI_1544_CTBTabcpp | H2O [cytosol] + ATP [cytosol] + 4-(Trimethylammonio)but-2-enoate [periplasm] => ADP [cytosol] + Phosphate [cytosol] + H+ [cytosol] + 4-(Trimethylammonio)but-2-enoate [cytosol] | several | - | - | -
ijo1366_T_ECOLI_1677_CTBTt2rpp | H+ [periplasm] + 4-(Trimethylammonio)but-2-enoate [periplasm] <=> H+ [cytosol] + 4-(Trimethylammonio)but-2-enoate [cytosol] | several | - | - | -
ijo1366_T_ECOLI_1603_PA181abcpp | H2O [cytosol] + ATP [cytosol] + 1,2-dioctadec-11-enoyl-sn-glycerol 3-phosphate [cytosol] => ADP [cytosol] + Phosphate [cytosol] + H+ [cytosol] + pa181 [periplasm] | several | - | - | -
ijo1366_T_ECOLI_1693_DAMPtex | dAMP [extracellular space] <=> dAMP [periplasm] | several | - | - | -
ijo1366_T_ECOLI_1997_ORNtex | 2,5-Diaminopentanoate [extracellular space] <=> 2,5-Diaminopentanoate [periplasm] | several | - | - | -
ijo1366_T_ECOLI_1596_ORNabcpp | H2O [cytosol] + ATP [cytosol] + 2,5-Diaminopentanoate [periplasm] => ADP [cytosol] + Phosphate [cytosol] + H+ [cytosol] + orn [cytosol] | several | - | - | -
ijo1366_T_ECOLI_1996_PTRCORNt7pp | ptrc [periplasm] + orn [cytosol] <=> Putrescine [cytosol] + 2,5-Diaminopentanoate [periplasm] | several | - | - | -
ijo1366_T_ECOLI_1510_ARGORNt7pp | arg-L [periplasm] + orn [cytosol] <=> L-Arginine [cytosol] + 2,5-Diaminopentanoate [periplasm] | several | - | - | -
ijo1366_T_ECOLI_1507_ARGt3pp | L-Arginine [cytosol] + H+ [periplasm] => arg-L [periplasm] + H+ [cytosol] | several | - | - | -
ijo1366_T_ECOLI_1508_ARGtex | arg-L [extracellular space] <=> arg-L [periplasm] | several | - | - | -
ijo1366_T_ECOLI_1509_ARGabcpp | H2O [cytosol] + ATP [cytosol] + arg-L [periplasm] => ADP [cytosol] + Phosphate [cytosol] + L-Arginine [cytosol] + H+ [cytosol] | several | - | - | -
ijo1366_T_ECOLI_1476_ARGAGMt7pp | arg-L [periplasm] + agm [cytosol] <=> L-Arginine [cytosol] + agm [periplasm] | several | - | - | -
ijo1366_T_ECOLI_1477_AGMtex | agm [extracellular space] <=> agm [periplasm] | several | - | - | -
ijo1366_T_ECOLI_1763_FUMtex | Fumarate [extracellular space] <=> Fumarate [periplasm] | several | - | - | -
ijo1366_T_ECOLI_1764_FUMt2_2pp | 2 H+ [periplasm] + Fumarate [periplasm] => 2 H+ [cytosol] + fum [cytosol] | several | - | - | -
T_ECOLI_1766_SUCFUMtpp | Succinate [cytosol] + Fumarate [periplasm] <=> succ [periplasm] + fum [cytosol] | several | - | - | -
ijo1366_T_ECOLI_2032_SUCCtex | Succinate [extracellular space] <=> succ [periplasm] | several | - | - | -
ijo1366_T_ECOLI_1373_SUCCt2_2pp | succ [periplasm] + 2 H+ [periplasm] => Succinate [cytosol] + 2 H+ [cytosol] | several | - | - | -
ijo1366_T_ECOLI_2031_TARTRt7pp | Succinate [cytosol] + tartr-L [periplasm] <=> succ [periplasm] + tartr-L [cytosol] | several | - | - | -
ijo1366_T_ECOLI_1377_SUCCt2_3pp | succ [periplasm] + 3 H+ [periplasm] => Succinate [cytosol] + 3 H+ [cytosol] | several | - | - | -
ijo1366_T_ECOLI_1879_SUCCt3pp | Succinate [cytosol] + H+ [periplasm] => succ [periplasm] + H+ [cytosol] | several | - | - | -
ijo1366_T_ECOLI_1658_CITt7pp | Succinate [cytosol] + cit [periplasm] => succ [periplasm] + Citrate [cytosol] | several | - | - | -
Citrate transport out via proton antiport (periplasm) | H+ [periplasm] + Citrate [cytosol] => H+ [cytosol] + cit [periplasm] | several | - | - | -
ijo1366_T_ECOLI_1657_CITtex | cit [extracellular space] <=> cit [periplasm] | several | - | - | -
ijo1366_T_ECOLI_1765_FUMt2_3pp | 3 H+ [periplasm] + Fumarate [periplasm] => 3 H+ [cytosol] + fum [cytosol] | several | - | - | -
ijo1366_T_ECOLI_1940_MALTPTtexi | maltpt [extracellular space] => maltpt [periplasm] | several | - | - | -
ijo1366_T_ECOLI_1584_MALTPTabcpp | H2O [cytosol] + ATP [cytosol] + maltpt [periplasm] => ADP [cytosol] + Phosphate [cytosol] + H+ [cytosol] + Maltopentaose [cytosol] | several | - | - | -
ijo1366_T_ECOLI_1410_2AGPE181tipp | 2agpe181 [periplasm] => 2-Acyl-sn-glycero-3-phosphoethanolamine (n-C18:1) [cytosol] | several | - | - | -
ijo1366_T_ECOLI_1426_2AGPA160tipp | 2hdecg3p [periplasm] => 2-hexadecanoyl-sn-glycerol 3-phosphate [cytosol] | several | - | - | -
ijo1366_T_ECOLI_2022_SBTtex | Sorbitol [extracellular space] <=> Sorbitol [periplasm] | several | - | - | -
ijo1366_T_ECOLI_2001_SBTptspp | Phosphoenolpyruvate [cytosol] + Sorbitol [periplasm] => Pyruvate [cytosol] + sbt6p [cytosol] | several | - | - | -
ijo1366_T_ECOLI_1874_PYRt2rpp | pyr [periplasm] + H+ [periplasm] <=> Pyruvate [cytosol] + H+ [cytosol] | several | - | - | -
ijo1366_T_ECOLI_2009_PPALtpp | Propanal [cytosol] <=> Propanal [periplasm] | several | - | - | -
ijo1366_T_ECOLI_2010_PPALtex | ppal [extracellular space] <=> Propanal [periplasm] | several | - | - | -
ijo1366_T_ECOLI_2014_PROGLYtex | progly [extracellular space] <=> progly [periplasm] | several | - | - | -
ijo1366_T_ECOLI_1628_PROGLYabcpp | H2O [cytosol] + ATP [cytosol] + progly [periplasm] => ADP [cytosol] + Phosphate [cytosol] + H+ [cytosol] + L-Prolinylglycine [cytosol] | several | - | - | -
ijo1366_T_ECOLI_1737_FE3DCITtonex | H+ [periplasm] + fe3dcit [extracellular space] => H+ [cytosol] + fe3dcit [periplasm] | several | - | - | -
ijo1366_T_ECOLI_1553_FE3DCITabcpp | H2O [cytosol] + ATP [cytosol] + fe3dcit [periplasm] => ADP [cytosol] + Phosphate [cytosol] + H+ [cytosol] + 2 Citrate [cytosol] + fe3 [cytosol] | several | - | - | -
ijo1366_T_ECOLI_2064_UREAtex | urea [extracellular space] <=> urea [periplasm] | several | - | - | -
ijo1366_T_ECOLI_2065_UREAtpp | urea [periplasm] <=> urea [cytosol] | several | - | - | -
ijo1366_T_ECOLI_1998_OROTtex | orot [extracellular space] <=> orot [periplasm] | several | - | - | -
ijo1366_T_ECOLI_1372_OROTt2_2pp | 2 H+ [periplasm] + orot [periplasm] => 2 H+ [cytosol] + orot [cytosol] | several | - | - | -
ijo1366_T_ECOLI_1460_ACMUMtex | acmum [extracellular space] => acmum [periplasm] | several | - | - | -
ijo1366_T_ECOLI_1461_ACMUMptspp | Phosphoenolpyruvate [cytosol] + acmum [periplasm] => Pyruvate [cytosol] + N-acetylmuramate 6-phosphate [cytosol] | several | - | - | -
ijo1366_T_ECOLI_1929_LCTStex | lcts [extracellular space] <=> LACT [periplasm] | several | - | - | -
ijo1366_T_ECOLI_1853_LCTStpp | H+ [periplasm] + LACT [periplasm] <=> H+ [cytosol] + LACT [cytosol] | several | - | - | -
ijo1366_T_ECOLI_1852_LCTSt3ipp | H+ [periplasm] + LACT [cytosol] => H+ [cytosol] + LACT [periplasm] | several | - | - | -
ijo1366_T_ECOLI_1903_H2St1pp | H2S [cytosol] => h2s [periplasm] | several | - | - | -
ijo1366_T_ECOLI_1904_H2Stex | h2s [extracellular space] <=> h2s [periplasm] | several | - | - | -
ijo1366_T_ECOLI_1957_MMETtex | mmet [extracellular space] <=> mmet [periplasm] | several | - | - | -
ijo1366_T_ECOLI_1860_MMETt2pp | H+ [periplasm] + mmet [periplasm] => H+ [cytosol] + mmet [cytosol] | several | - | - | -
ijo1366_T_ECOLI_1947_MANGLYCtex | manglyc [extracellular space] <=> manglyc [periplasm] | several | - | - | -
ijo1366_T_ECOLI_1948_MANGLYCptspp | Phosphoenolpyruvate [cytosol] + manglyc [periplasm] => Pyruvate [cytosol] + 2(alpha-D-Mannosyl-6-phosphate)-D-glycerate [cytosol] | several | - | - | -
ijo1366_T_ECOLI_1761_FUCtex | fuc-L [extracellular space] <=> fuc-L [periplasm] | several | - | - | -
ijo1366_T_ECOLI_1762_FUCtpp | H+ [periplasm] + fuc-L [periplasm] <=> H+ [cytosol] + fuc-L [cytosol] | several | - | - | -
ijo1366_T_ECOLI_1800_GLCNtex | glcn [extracellular space] <=> glcn [periplasm] | several | - | - | -
ijo1366_T_ECOLI_1801_GLCNt2rpp | H+ [periplasm] + glcn [periplasm] <=> H+ [cytosol] + glcn [cytosol] | several | - | - | -
ijo1366_T_ECOLI_2033_SUCRtex | sucr [extracellular space] <=> sucr [periplasm] | several | - | - | -
ijo1366_T_ECOLI_2002_SUCptspp | Phosphoenolpyruvate [cytosol] + sucr [periplasm] => Pyruvate [cytosol] + suc6p [cytosol] | several | - | - | -
ijo1366_T_ECOLI_1543_CRNabcpp | H2O [cytosol] + ATP [cytosol] + crn [periplasm] => ADP [cytosol] + Phosphate [cytosol] + H+ [cytosol] + crn [cytosol] | several | - | - | -
ijo1366_T_ECOLI_1674_CRNt2rpp | H+ [periplasm] + crn [periplasm] <=> H+ [cytosol] + crn [cytosol] | several | - | - | -
ijo1366_T_ECOLI_2007_PNTOtex | pnto-R [extracellular space] <=> pnto-R [periplasm] | several | - | - | -
ijo1366_T_ECOLI_1969_PNTOt4pp | pnto-R [periplasm] + na1 [periplasm] => pnto-R [cytosol] + na1 [cytosol] | several | - | - | -
ijo1366_T_ECOLI_1864_NAt3pp | H+ [periplasm] + na1 [cytosol] => H+ [cytosol] + na1 [periplasm] | several | - | - | -
ijo1366_T_ECOLI_1813_GLYt4pp | gly [periplasm] + na1 [periplasm] => Glycine [cytosol] + na1 [cytosol] | several | - | - | -
ijo1366_GLYt2pp_copy2 | gly [periplasm] + H+ [periplasm] <=> Glycine [cytosol] + H+ [cytosol] | several | - | - | -
ijo1366_T_ECOLI_1369_NAt3_2pp | 2 H+ [periplasm] + na1 [cytosol] => 2 H+ [cytosol] + na1 [periplasm] | several | - | - | -
ijo1366_T_ECOLI_1810_GLUt4pp | glu-L [periplasm] + na1 [periplasm] => L-Glutamate [cytosol] + na1 [cytosol] | several | - | - | -
ijo1366_T_ECOLI_1809_GLUt2rpp | glu-L [periplasm] + H+ [periplasm] <=> L-Glutamate [cytosol] + H+ [cytosol] | several | - | - | -
ijo1366_T_ECOLI_1440_GLUABUTt7pp | glu-L [periplasm] + 4abut [cytosol] <=> L-Glutamate [cytosol] + 4abut [periplasm] | several | - | - | -
ijo1366_T_ECOLI_1442_ABUTt2pp | H+ [periplasm] + 4abut [periplasm] => H+ [cytosol] + 4abut [cytosol] | several | - | - | -
ijo1366_T_ECOLI_1441_ABUTtex | 4abut [extracellular space] <=> 4abut [periplasm] | several | - | - | -
ijo1366_T_ECOLI_1375_NAt3_1p5pp | 3 H+ [periplasm] + 2 na1 [cytosol] => 3 H+ [cytosol] + 2 na1 [periplasm] | several | - | - | -
ijo1366_T_ECOLI_1972_SERt4pp | ser-L [periplasm] + na1 [periplasm] => L-Serine [cytosol] + na1 [cytosol] | several | - | - | -
ijo1366_T_ECOLI_1877_SERt2rpp | ser-L [periplasm] + H+ [periplasm] <=> L-Serine [cytosol] + H+ [cytosol] | several | - | - | -
ijo1366_T_ECOLI_1647_CAt6pp | Ca2+ [cytosol] + na1 [periplasm] <=> ca2 [periplasm] + na1 [cytosol] | several | - | - | -
ijo1366_T_ECOLI_1648_CA2tex | ca2 [extracellular space] <=> ca2 [periplasm] | several | - | - | -
ijo1366_T_ECOLI_1448_ACt4pp | ac [periplasm] + na1 [periplasm] => Acetate [cytosol] + na1 [cytosol] | several | - | - | -
ijo1366_T_ECOLI_1447_ACt2rpp | ac [periplasm] + H+ [periplasm] <=> Acetate [cytosol] + H+ [cytosol] | several | - | - | -
ijo1366_T_ECOLI_1827_GLYCLTt4pp | glyclt [periplasm] + na1 [periplasm] => glyclt [cytosol] + na1 [cytosol] | several | - | - | -
ijo1366_T_ECOLI_1826_GLYCLTt2rpp | H+ [periplasm] + glyclt [periplasm] <=> H+ [cytosol] + glyclt [cytosol] | several | - | - | -
ijo1366_T_ECOLI_1971_PROt4pp | pro-L [periplasm] + na1 [periplasm] => L-Proline [cytosol] + na1 [cytosol] | several | - | - | -
ijo1366_T_ECOLI_1871_PROt2rpp | H+ [periplasm] + pro-L [periplasm] <=> H+ [cytosol] + L-Proline [cytosol] | several | - | - | -
ijo1366_T_ECOLI_1970_PPAt4pp | ppa [periplasm] + na1 [periplasm] => ppa [cytosol] + na1 [cytosol] | several | - | - | -
ijo1366_T_ECOLI_1973_THRt4pp | thr-L [periplasm] + na1 [periplasm] => L-Threonine [cytosol] + na1 [cytosol] | several | - | - | -
ijo1366_T_ECOLI_1880_THRt2pp | H+ [periplasm] + L-Threonine [cytosol] => H+ [cytosol] + thr-L [periplasm] | several | - | - | -
ijo1366_T_ECOLI_1636_THRabcpp | H2O [cytosol] + ATP [cytosol] + thr-L [periplasm] => ADP [cytosol] + Phosphate [cytosol] + H+ [cytosol] + L-Threonine [cytosol] | several | - | - | -
ijo1366_T_ECOLI_1881_THRt2rpp | H+ [periplasm] + thr-L [periplasm] <=> H+ [cytosol] + L-Threonine [cytosol] | several | - | - | -
ijo1366_T_ECOLI_2039_THRtex | thr-L [extracellular space] <=> thr-L [periplasm] | several | - | - | -
ijo1366_T_ECOLI_1918_INOSTt4pp | inost [periplasm] + na1 [periplasm] => inost [cytosol] + na1 [cytosol] | several | - | - | -
ijo1366_T_ECOLI_1487_ALAt4pp | L-Alanine [periplasm] + na1 [periplasm] => L-Alanine [cytosol] + na1 [cytosol] | several | - | - | -
ijo1366_ALAt2pp_copy2 | L-Alanine [periplasm] + H+ [periplasm] <=> L-Alanine [cytosol] + H+ [cytosol] | several | - | - | -
ijo1366_T_ECOLI_1806_GLCUR1Ptex | glcur1p [extracellular space] <=> glcur1p [periplasm] | several | - | - | -
ijo1366_T_ECOLI_1785_GALTtex | galt [extracellular space] <=> galt [periplasm] | several | - | - | -
ijo1366_T_ECOLI_1786_GALTptspp | Phosphoenolpyruvate [cytosol] + galt [periplasm] => Pyruvate [cytosol] + galt1p [cytosol] | several | - | - | -
ijo1366_T_ECOLI_1772_G3PStex | g3ps [extracellular space] <=> g3ps [periplasm] | several | - | - | -
ijo1366_T_ECOLI_1563_G3PSabcpp | H2O [cytosol] + ATP [cytosol] + g3ps [periplasm] => ADP [cytosol] + Phosphate [cytosol] + H+ [cytosol] + g3ps [cytosol] | several | - | - | -
T_ECOLI_254_DM_4HBA | 4hba [cytosol] => 4hba [extracellular space] | several | - | - | -
ijo1366_T_ECOLI_1615_PG161abcpp | H2O [cytosol] + ATP [cytosol] + Phosphatidylglycerol (dihexadec-9-enoyl, n-C16:1) [cytosol] => ADP [cytosol] + Phosphate [cytosol] + H+ [cytosol] + pg161 [periplasm] | several | - | - | -
ijo1366_T_ECOLI_1457_ACGAM1Ptex | acgam1p [extracellular space] <=> acgam1p [periplasm] | several | - | - | -
ijo1366_T_ECOLI_2074_Zn2tex | zn2 [extracellular space] <=> Zn2+ [periplasm] | several | - | - | -
ijo1366_T_ECOLI_1642_ZNabcpp | H2O [cytosol] + ATP [cytosol] + Zn2+ [periplasm] => ADP [cytosol] + Phosphate [cytosol] + Zn2+ [cytosol] + H+ [cytosol] | several | - | - | -
ijo1366_T_ECOLI_1896_ZN2t3pp | Zn2+ [cytosol] + H+ [periplasm] => Zn2+ [periplasm] + H+ [cytosol] | several | - | - | -
ijo1366_T_ECOLI_2075_ZN2tpp | Zn2+ [periplasm] => Zn2+ [cytosol] | several | - | - | -
ijo1366_T_ECOLI_1641_ZN2abcpp | H2O [cytosol] + ATP [cytosol] + Zn2+ [cytosol] => ADP [cytosol] + Phosphate [cytosol] + Zn2+ [periplasm] + H+ [cytosol] | several | - | - | -
ijo1366_T_ECOLI_1723_ETHAtex | etha [extracellular space] <=> etha [periplasm] | several | - | - | -
ijo1366_T_ECOLI_1724_ETHAt2pp | H+ [periplasm] + etha [periplasm] => H+ [cytosol] + etha [cytosol] | several | - | - | -
ijo1366_T_ECOLI_1598_PA140abcpp | H2O [cytosol] + ATP [cytosol] + 1,2-ditetradecanoyl-sn-glycerol 3-phosphate [cytosol] => ADP [cytosol] + Phosphate [cytosol] + H+ [cytosol] + pa140 [periplasm] | several | - | - | -
ijo1366_T_ECOLI_1414_2AGPG160tipp | 2agpg160 [periplasm] => 2-Acyl-sn-glycero-3-phosphoglycerol (n-C16:0) [cytosol] | several | - | - | -
ijo1366_T_ECOLI_1455_ACGAtex | acgam [extracellular space] <=> acgam [periplasm] | several | - | - | -
ijo1366_T_ECOLI_1456_ACGAptspp | Phosphoenolpyruvate [cytosol] + acgam [periplasm] => Pyruvate [cytosol] + acgam6p [cytosol] | several | - | - | -
ijo1366_T_ECOLI_1725_ETHSO3tex | ethso3 [extracellular space] <=> ethso3 [periplasm] | several | - | - | -
ijo1366_T_ECOLI_1550_ETHSO3abcpp | H2O [cytosol] + ATP [cytosol] + ethso3 [periplasm] => ADP [cytosol] + Phosphate [cytosol] + H+ [cytosol] + Ethanesulfonate [cytosol] | several | - | - | -
ijo1366_T_ECOLI_1750_FORtex | for [extracellular space] <=> for [periplasm] | several | - | - | -
ECOLI_1752_FDH4pp_nottransport | for [periplasm] + 2 H+ [cytosol] + Q [cytosol] => CO2 [cytosol] + H+ [periplasm] + QH2 [cytosol] | several | - | - | -
ijo1366_ECOLI_1987_NO3R1bpp_nottransport | Nitrate [periplasm] + QH2 [cytosol] => H2O [periplasm] + Nitrite [periplasm] + Q [cytosol] | several | - | - | -
ijo1366_T_ECOLI_1366_NTRIR4pp | 2 H+ [periplasm] + Nitrite [periplasm] + 3 Menaquinol [cytosol] => 2 H2O [periplasm] + 3 mql7 [cytosol] + nh4 [periplasm] | several | - | - | -
ijo1366_T_ECOLI_1360_HYD2pp | 2 H+ [cytosol] + H2 [cytosol] + mql7 [cytosol] => 2 H+ [periplasm] + Menaquinol [cytosol] | several | - | - | -
ijo1366_ECOLI_1709_DMSOR1pp_nottransport | Menaquinol [cytosol] + DMSO [periplasm] => H2O [periplasm] + Methyl sulfide [periplasm] + mql7 [cytosol] | several | - | - | -
ijo1366_T_ECOLI_1707_DMStex | dms [extracellular space] <=> Methyl sulfide [periplasm] | several | - | - | -
ijo1366_T_ECOLI_1379_NADH17pp | NADH [cytosol] + 4 H+ [cytosol] + mql7 [cytosol] => NAD [cytosol] + 3 H+ [periplasm] + Menaquinol [cytosol] | several | - | - | -
ijo1366_ECOLI_1963_NO3R2bpp_nottransport | Nitrate [periplasm] + Menaquinol [cytosol] => H2O [periplasm] + Nitrite [periplasm] + mql7 [cytosol] | several | - | - | -
ijo1366_T_ECOLI_1866_NO2t2rpp | H+ [periplasm] + Nitrite [periplasm] <=> H+ [cytosol] + no2 [cytosol] | several | - | - | -
ijo1366_T_ECOLI_1984_NO3t7pp | no2 [cytosol] + Nitrate [periplasm] => Nitrite [periplasm] + no3 [cytosol] | several | - | - | -
ijo1366_T_ECOLI_1371_NTRIR3pp | 2 H+ [periplasm] + Nitrite [periplasm] + 3 QH2 [cytosol] => 2 H2O [periplasm] + 3 Q [cytosol] + nh4 [periplasm] | several | - | - | -
ijo1366_ECOLI_1798_GLCDpp_nottransport | H2O [periplasm] + glc-D [periplasm] + Q [cytosol] => H+ [periplasm] + glcn [periplasm] + QH2 [cytosol] | several | - | - | -
ijo1366_T_ECOLI_1378_CYTBO3_4pp | 0.5 O2 [cytosol] + 4 H+ [cytosol] + QH2 [cytosol] => H2O [cytosol] + 4 H+ [periplasm] + Q [cytosol] | several | - | - | -
ijo1366_T_ECOLI_1380_NADH16pp | NADH [cytosol] + 4 H+ [cytosol] + Q [cytosol] => NAD [cytosol] + 3 H+ [periplasm] + QH2 [cytosol] | several | - | - | -
ijo1366_T_ECOLI_1365_NO3R1pp | 2 H+ [cytosol] + no3 [cytosol] + QH2 [cytosol] => H2O [cytosol] + 2 H+ [periplasm] + no2 [cytosol] + Q [cytosol] | several | - | - | -
ijo1366_T_ECOLI_1361_HYD1pp | 2 H+ [cytosol] + H2 [cytosol] + Q [cytosol] => 2 H+ [periplasm] + QH2 [cytosol] | several | - | - | -
ijo1366_T_ECOLI_1359_CYTBDpp | 0.5 O2 [cytosol] + 2 H+ [cytosol] + QH2 [cytosol] => H2O [cytosol] + 2 H+ [periplasm] + Q [cytosol] | several | - | - | -
Formate dehydrogenase (quinone-8) (periplasm) | for [periplasm] + 2 H+ [cytosol] + Q [cytosol] => co2 [periplasm] + H+ [periplasm] + QH2 [cytosol] | several | - | - | -
ijo1366_T_ECOLI_1985_NO2tex | no2 [extracellular space] <=> Nitrite [periplasm] | several | - | - | -
ijo1366_T_ECOLI_1364_NO3R2pp | 2 H+ [cytosol] + no3 [cytosol] + Menaquinol [cytosol] => H2O [cytosol] + 2 H+ [periplasm] + no2 [cytosol] + mql7 [cytosol] | several | - | - | -
ECOLI_1751_FDH5pp_nottransport | for [periplasm] + 2 H+ [cytosol] + mql7 [cytosol] => CO2 [cytosol] + H+ [periplasm] + Menaquinol [cytosol] | several | - | - | -
ijo1366_T_ECOLI_1363_CYTBD2pp | 0.5 O2 [cytosol] + 2 H+ [cytosol] + Menaquinol [cytosol] => H2O [cytosol] + 2 H+ [periplasm] + mql7 [cytosol] | several | - | - | -
Formate Dehydrogenase (menaquinone-8) (periplasm) | for [periplasm] + 2 H+ [cytosol] + mql7 [cytosol] => co2 [periplasm] + H+ [periplasm] + Menaquinol [cytosol] | several | - | - | -
ijo1366_ECOLI_1863_TMAOR1pp_nottransport | H+ [periplasm] + tmao [periplasm] + Menaquinol [cytosol] => H2O [periplasm] + tma [periplasm] + mql7 [cytosol] | several | - | - | -
ijo1366_T_ECOLI_2043_TMAtex | tma [extracellular space] <=> tma [periplasm] | several | - | - | -
ijo1366_T_ECOLI_1753_FORt2pp | for [periplasm] + H+ [periplasm] => for [cytosol] + H+ [cytosol] | several | - | - | -
ijo1366_T_ECOLI_1749_FORtppi | for [cytosol] => for [periplasm] | several | - | - | -
ijo1366_T_ECOLI_1823_GLYC3Ptex | glyc3p [extracellular space] <=> glyc3p [periplasm] | several | - | - | -
ijo1366_T_ECOLI_1569_GLYC3Pabcpp | H2O [cytosol] + ATP [cytosol] + glyc3p [periplasm] => ADP [cytosol] + Phosphate [cytosol] + H+ [cytosol] + Glycerol-3-phosphate [cytosol] | several | - | - | -
ijo1366_T_ECOLI_1824_GLYC3Pt6pp | Phosphate [cytosol] + glyc3p [periplasm] => Phosphate [periplasm] + Glycerol-3-phosphate [cytosol] | several | - | - | -
ijo1366_T_ECOLI_1976_NH4tex | nh4 [extracellular space] <=> nh4 [periplasm] | several | - | - | -
ijo1366_T_ECOLI_1730_FALDtex | fald [extracellular space] <=> fald [periplasm] | several | - | - | -
ijo1366_T_ECOLI_1731_FALDtpp | fald [periplasm] <=> Formaldehyde [cytosol] | several | - | - | -
ijo1366_T_ECOLI_2016_PSERtex | pser-L [extracellular space] <=> pser-L [periplasm] | several | - | - | -
ijo1366_T_ECOLI_1936_MALtex | mal-L [extracellular space] <=> mal-L [periplasm] | several | - | - | -
ijo1366_T_ECOLI_1376_MALt2_3pp | 3 H+ [periplasm] + mal-L [periplasm] => 3 H+ [cytosol] + L-Malate [cytosol] | several | - | - | -
L-malate transport out via proton antiport (periplasm) | H+ [periplasm] + L-Malate [cytosol] => H+ [cytosol] + mal-L [periplasm] | several | - | - | -
ijo1366_T_ECOLI_1368_MALt2_2pp | 2 H+ [periplasm] + mal-L [periplasm] => 2 H+ [cytosol] + L-Malate [cytosol] | several | - | - | -
ijo1366_T_ECOLI_1650_CBL1tonex | H+ [periplasm] + cbl1 [extracellular space] => H+ [cytosol] + cbl1 [periplasm] | several | - | - | -
ijo1366_T_ECOLI_1525_CBL1abcpp | H2O [cytosol] + ATP [cytosol] + cbl1 [periplasm] => ADP [cytosol] + Phosphate [cytosol] + H+ [cytosol] + cbl1 [cytosol] | several | - | - | -
ijo1366_T_ECOLI_1687_CYStex | cys-L [extracellular space] <=> cys-L [periplasm] | several | - | - | -
ijo1366_T_ECOLI_1549_CYSabcpp | H2O [cytosol] + ATP [cytosol] + cys-L [periplasm] => ADP [cytosol] + Phosphate [cytosol] + H+ [cytosol] + L-Cysteine [cytosol] | several | - | - | -
ijo1366_T_ECOLI_1548_CYSabc2pp | H2O [cytosol] + ATP [cytosol] + L-Cysteine [cytosol] => ADP [cytosol] + Phosphate [cytosol] + H+ [cytosol] + cys-L [periplasm] | several | - | - | -
ijo1366_T_ECOLI_1686_CYStpp | L-Cysteine [cytosol] => cys-L [periplasm] | several | - | - | -
T_ECOLI_1739_FE3HOXUtex | H+ [periplasm] + fe3hox-un [cytosol] => H+ [cytosol] + fe3hox-un [periplasm] | several | - | - | -
T_ECOLI_1740_FE3HOXUtpp | H+ [periplasm] + fe3hox-un [periplasm] => H+ [cytosol] + fe3hox-un [extracellular space] | several | - | - | -
Fe(III)hydroxamate unloaded secretion (extracellular) | H+ [periplasm] + fe3hox-un [periplasm] => H+ [cytosol] + fe3hox-un [extracellular space] | several | - | - | -
ijo1366_T_ECOLI_1779_GALCTtex | galct-D [extracellular space] <=> galct-D [periplasm] | several | - | - | -
ijo1366_T_ECOLI_1780_GALCTt2rpp | H+ [periplasm] + galct-D [periplasm] <=> H+ [cytosol] + galct-D [cytosol] | several | - | - | -
ijo1366_T_ECOLI_1685_CYSDtex | cys-D [extracellular space] <=> D-Cysteine [periplasm] | several | - | - | -
ijo1366_T_ECOLI_1547_CYSDabcpp | H2O [cytosol] + ATP [cytosol] + D-Cysteine [periplasm] => ADP [cytosol] + Phosphate [cytosol] + H+ [cytosol] + D-Cysteine [cytosol] | several | - | - | -
ijo1366_T_ECOLI_1828_GMPtex | gmp [extracellular space] <=> gmp [periplasm] | several | - | - | -
ijo1366_T_ECOLI_1775_GALBDtex | gal-bD [extracellular space] <=> gal-bD [periplasm] | several | - | - | -
ijo1366_T_ECOLI_1604_PE120abcpp | H2O [cytosol] + ATP [cytosol] + Phosphatidylethanolamine (didodecanoyl, n-C12:0) [cytosol] => ADP [cytosol] + Phosphate [cytosol] + H+ [cytosol] + pe120 [periplasm] | several | - | - | -
ijo1366_T_ECOLI_1662_CO2tpp | co2 [periplasm] <=> CO2 [cytosol] | several | - | - | -
ijo1366_T_ECOLI_2070_XMPtex | xmp [extracellular space] <=> xmp [periplasm] | several | - | - | -
ijo1366_T_ECOLI_1387_12DGR181tipp | 12dgr181 [periplasm] => 1,2-Diacyl-sn-glycerol (dioctadec-11-enoyl, n-C18:1) [cytosol] | several | - | - | -
ijo1366_T_ECOLI_1425_2AGPA161tipp | 2hdec9eg3p [periplasm] => 2-hexadec-9-enoyl-sn-glycerol 3-phosphate [cytosol] | several | - | - | -
ijo1366_T_ECOLI_2018_PYRtex | Pyruvate [extracellular space] <=> pyr [periplasm] | several | - | - | -
ijo1366_T_ECOLI_2046_TRPtex | trp-L [extracellular space] <=> trp-L [periplasm] | several | - | - | -
ijo1366_T_ECOLI_1885_TRPt2rpp | trp-L [periplasm] + H+ [periplasm] <=> L-Tryptophan [cytosol] + H+ [cytosol] | several | - | - | -
ijo1366_T_ECOLI_2015_PSCLYStex | psclys [extracellular space] <=> psclys [periplasm] | several | - | - | -
ijo1366_T_ECOLI_1872_PSCLYSt2pp | H+ [periplasm] + psclys [periplasm] => H+ [cytosol] + Psicoselysine [cytosol] | several | - | - | -
ijo1366_T_ECOLI_1413_2AGPG141tipp | 2agpg141 [periplasm] => 2-Acyl-sn-glycero-3-phosphoglycerol (n-C14:1) [cytosol] | several | - | - | -
ijo1366_ECOLI_1497_AGM3Pt2pp_nottransport | H+ [periplasm] + anhgm3p [periplasm] => H+ [cytosol] + N-Acetyl-D-glucosamine(anhydrous)N-Acetylmuramyl-tripeptide [cytosol] | several | - | - | -
ijo1366_T_ECOLI_1390_12PPDStex | 12ppd-S [extracellular space] <=> 12ppd-S [periplasm] | several | - | - | -
ijo1366_T_ECOLI_1391_12PPDStpp | 12ppd-S [periplasm] <=> 12ppd-S [cytosol] | several | - | - | -
ijo1366_T_ECOLI_2023_DSERtex | ser-D [extracellular space] <=> ser-D [periplasm] | several | - | - | -
ijo1366_T_ECOLI_1876_DSERt2pp | H+ [periplasm] + ser-D [periplasm] => H+ [cytosol] + ser-D [cytosol] | several | - | - | -
ijo1366_T_ECOLI_1622_PGP161abcpp | H2O [cytosol] + ATP [cytosol] + Phosphatidylglycerophosphate (dihexadec-9-enoyl, n-C16:1) [cytosol] => ADP [cytosol] + Phosphate [cytosol] + H+ [cytosol] + pgp161 [periplasm] | several | - | - | -
ijo1366_T_ECOLI_1776_GALtex | gal [extracellular space] <=> gal [periplasm] | several | - | - | -
ijo1366_T_ECOLI_1564_GALabcpp | H2O [cytosol] + ATP [cytosol] + gal [periplasm] => ADP [cytosol] + Phosphate [cytosol] + H+ [cytosol] + gal [cytosol] | several | - | - | -
ijo1366_T_ECOLI_1777_GALt2pp | H+ [periplasm] + gal [periplasm] => H+ [cytosol] + gal [cytosol] | several | - | - | -
ijo1366_T_ECOLI_1433_3CMPtex | 3'-CMP [extracellular space] <=> 3cmp [periplasm] | several | - | - | -
ijo1366_T_ECOLI_1655_CHLtex | chol [extracellular space] <=> chol [periplasm] | several | - | - | -
ijo1366_T_ECOLI_1528_CHLabcpp | H2O [cytosol] + ATP [cytosol] + chol [periplasm] => ADP [cytosol] + Phosphate [cytosol] + H+ [cytosol] + chol [cytosol] | several | - | - | -
ijo1366_T_ECOLI_1656_CHLt2pp | H+ [periplasm] + chol [periplasm] => H+ [cytosol] + chol [cytosol] | several | - | - | -
ijo1366_T_ECOLI_1927_4PEPTtex | LalaDgluMdapDala [extracellular space] <=> LalaDgluMdapDala [periplasm] | several | - | - | -
ijo1366_ECOLI_1928_4PEPTabcpp_nottransport | H2O [cytosol] + ATP [cytosol] + LalaDgluMdapDala [periplasm] => ADP [cytosol] + Phosphate [cytosol] + H+ [cytosol] + L-alanine-D-glutamate-meso-2,6-diaminoheptanedioate-D-alanine [cytosol] | several | - | - | -
ijo1366_T_ECOLI_1453_ACGALtex | acgal [extracellular space] <=> acgal [periplasm] | several | - | - | -
ijo1366_T_ECOLI_1978_NI2tex | ni2 [extracellular space] <=> ni2 [periplasm] | several | - | - | -
ijo1366_T_ECOLI_1595_NI2uabcpp | H2O [cytosol] + ATP [cytosol] + ni2 [periplasm] => ADP [cytosol] + Phosphate [cytosol] + H+ [cytosol] + ni2 [cytosol] | several | - | - | -
ijo1366_T_ECOLI_1594_NI2abcpp | H2O [cytosol] + ATP [cytosol] + ni2 [cytosol] => ADP [cytosol] + Phosphate [cytosol] + H+ [cytosol] + ni2 [periplasm] | several | - | - | -
ijo1366_T_ECOLI_1979_NI2tpp | ni2 [periplasm] => ni2 [cytosol] | several | - | - | -
ijo1366_T_ECOLI_1865_NI2t3pp | H+ [periplasm] + ni2 [cytosol] => H+ [cytosol] + ni2 [periplasm] | several | - | - | -
ijo1366_T_ECOLI_1726_ETOHtex | etoh [extracellular space] <=> etoh [periplasm] | several | - | - | -
T_ECOLI_1727_ETOHt2rpp | H+ [periplasm] + etoh [periplasm] <=> H+ [cytosol] + etoh [cytosol] | several | - | - | -
Ethanol reversible transport via diffusion (periplasm) | etoh [periplasm] <=> etoh [cytosol] | several | - | - | -
ijo1366_T_ECOLI_1398_23CGMPtex | 23cgmp [extracellular space] <=> 23cgmp [periplasm] | several | - | - | -
ijo1366_T_ECOLI_1597_PA120abcpp | H2O [cytosol] + ATP [cytosol] + 1,2-didodecanoyl-sn-glycerol 3-phosphate [cytosol] => ADP [cytosol] + Phosphate [cytosol] + H+ [cytosol] + pa120 [periplasm] | several | - | - | -
T_ECOLI_1115_DM_OXAM | oxam [cytosol] => oxam [extracellular space] | several | - | - | -
ijo1366_T_ECOLI_1612_PG140abcpp | H2O [cytosol] + ATP [cytosol] + Phosphatidylglycerol (ditetradecanoyl, n-C14:0) [cytosol] => ADP [cytosol] + Phosphate [cytosol] + H+ [cytosol] + pg140 [periplasm] | several | - | - | -
ijo1366_T_ECOLI_1458_ACMANAtex | acmana [extracellular space] <=> acmana [periplasm] | several | - | - | -
ijo1366_T_ECOLI_1459_ACMANAptspp | Phosphoenolpyruvate [cytosol] + acmana [periplasm] => Pyruvate [cytosol] + acmanap [cytosol] | several | - | - | -
ijo1366_T_ECOLI_1419_DDGLCNtex | 2ddglcn [extracellular space] <=> 2ddglcn [periplasm] | several | - | - | -
ijo1366_T_ECOLI_1420_DDGLCNt2rpp | H+ [periplasm] + 2ddglcn [periplasm] <=> H+ [cytosol] + 2ddglcn [cytosol] | several | - | - | -
ijo1366_T_ECOLI_1773_G6Ptex | g6p [extracellular space] <=> g6p [periplasm] | several | - | - | -
ijo1366_T_ECOLI_1774_G6Pt6_2pp | 2 Phosphate [cytosol] + g6p [periplasm] => 2 Phosphate [periplasm] + D-glucose-6-phosphate [cytosol] | several | - | - | -
ijo1366_T_ECOLI_1617_PG181abcpp | H2O [cytosol] + ATP [cytosol] + Phosphatidylglycerol (dioctadec-11-enoyl, n-C18:1) [cytosol] => ADP [cytosol] + Phosphate [cytosol] + H+ [cytosol] + pg181 [periplasm] | several | - | - | -
ijo1366_T_ECOLI_1990_O2tex | o2 [extracellular space] <=> O2 [periplasm] | several | - | - | -
ijo1366_T_ECOLI_1682_CYANtex | cyan [extracellular space] <=> cyan [periplasm] | several | - | - | -
ijo1366_T_ECOLI_1911_HYXNtex | hxan [extracellular space] <=> hxan [periplasm] | several | - | - | -
ijo1366_T_ECOLI_1912_HYXNtpp | hxan [periplasm] <=> HYXN [cytosol] | several | - | - | -
ijo1366_T_ECOLI_1451_ACALDtex | Acetaldehyde [extracellular space] <=> acald [periplasm] | several | - | - | -
ijo1366_T_ECOLI_1452_ACALDtpp | acald [periplasm] <=> Acetaldehyde [cytosol] | several | - | - | -
ijo1366_T_ECOLI_1606_PE141abcpp | H2O [cytosol] + ATP [cytosol] + Phosphatidylethanolamine (ditetradec-7-enoyl, n-C14:1) [cytosol] => ADP [cytosol] + Phosphate [cytosol] + H+ [cytosol] + pe141 [periplasm] | several | - | - | -
ijo1366_T_ECOLI_1683_CYNTtex | cynt [extracellular space] <=> cynt [periplasm] | several | - | - | -
ijo1366_T_ECOLI_1684_CYNTt2pp | H+ [periplasm] + cynt [periplasm] => H+ [cytosol] + cynt [cytosol] | several | - | - | -
ijo1366_T_ECOLI_1437_HPPPNtex | 3hpppn [extracellular space] <=> 3hpppn [periplasm] | several | - | - | -
ijo1366_T_ECOLI_1438_HPPPNt2rpp | 3hpppn [periplasm] + H+ [periplasm] <=> 3-(3-hydroxy-phenyl)propionate [cytosol] + H+ [cytosol] | several | - | - | -
ijo1366_T_ECOLI_1841_HOMt2pp | H+ [periplasm] + hom-L [cytosol] => H+ [cytosol] + hom-L [periplasm] | several | - | - | -
ijo1366_T_ECOLI_1909_HOMtex | hom-L [extracellular space] <=> hom-L [periplasm] | several | - | - | -
ijo1366_T_ECOLI_1757_FRULYStex | frulys [extracellular space] <=> frulys [periplasm] | several | - | - | -
ijo1366_T_ECOLI_1758_FRULYSt2pp | H+ [periplasm] + frulys [periplasm] => H+ [cytosol] + Fructoselysine [cytosol] | several | - | - | -
ijo1366_T_ECOLI_1787_GALURtex | galur [extracellular space] <=> galur [periplasm] | several | - | - | -
ijo1366_T_ECOLI_1788_GALURt2rpp | H+ [periplasm] + galur [periplasm] <=> H+ [cytosol] + galur [cytosol] | several | - | - | -
ijo1366_T_ECOLI_1789_GAMtex | gam [extracellular space] <=> gam [periplasm] | several | - | - | -
ijo1366_T_ECOLI_1790_GAMptspp | Phosphoenolpyruvate [cytosol] + gam [periplasm] => Pyruvate [cytosol] + gam6p [cytosol] | several | - | - | -
ijo1366_T_ECOLI_1804_GLCURtex | Glucuronate [extracellular space] <=> glcur [periplasm] | several | - | - | -
ijo1366_T_ECOLI_1805_GLCURt2rpp | H+ [periplasm] + glcur [periplasm] <=> H+ [cytosol] + glcur [cytosol] | several | - | - | -
ijo1366_T_ECOLI_2028_SO3tex | so3 [extracellular space] <=> so3 [periplasm] | several | - | - | -
ijo1366_T_ECOLI_1908_HIStex | his-L [extracellular space] <=> his-L [periplasm] | several | - | - | -
ijo1366_T_ECOLI_1840_HISt2rpp | H+ [periplasm] + his-L [periplasm] <=> H+ [cytosol] + L-Histidine [cytosol] | several | - | - | -
ijo1366_T_ECOLI_1573_HISabcpp | H2O [cytosol] + ATP [cytosol] + his-L [periplasm] => ADP [cytosol] + Phosphate [cytosol] + H+ [cytosol] + L-Histidine [cytosol] | several | - | - | -
ijo1366_T_ECOLI_1626_PIuabcpp | H2O [cytosol] + ATP [cytosol] + Phosphate [periplasm] => ADP [cytosol] + 2 Phosphate [cytosol] + H+ [cytosol] | several | - | - | -
ijo1366_T_ECOLI_1680_CU2tex | cu2 [extracellular space] <=> cu2 [periplasm] | several | - | - | -
ijo1366_T_ECOLI_1681_CU2tpp | cu2 [periplasm] => cu2 [cytosol] | several | - | - | -
ijo1366_T_ECOLI_1546_CU2abcpp | H2O [cytosol] + ATP [cytosol] + cu2 [cytosol] => ADP [cytosol] + Phosphate [cytosol] + H+ [cytosol] + cu2 [periplasm] | several | - | - | -
ijo1366_T_ECOLI_1811_GLYtex | gly [extracellular space] <=> gly [periplasm] | several | - | - | -
ijo1366_T_ECOLI_1812_GLYt2pp | gly [periplasm] + H+ [periplasm] => Glycine [cytosol] + H+ [cytosol] | several | - | - | -
ijo1366_T_ECOLI_2071_XTSNtex | xtsn [extracellular space] <=> xtsn [periplasm] | several | - | - | -
ijo1366_T_ECOLI_1893_XTSNt2rpp | H+ [periplasm] + xtsn [periplasm] <=> H+ [cytosol] + xtsn [cytosol] | several | - | - | -
ijo1366_T_ECOLI_2067_VALtex | val-L [extracellular space] <=> L-Valine [periplasm] | several | - | - | -
ijo1366_T_ECOLI_1891_VALt2rpp | H+ [periplasm] + L-Valine [periplasm] <=> H+ [cytosol] + L-Valine [cytosol] | several | - | - | -
ijo1366_T_ECOLI_1639_VALabcpp | H2O [cytosol] + ATP [cytosol] + L-Valine [periplasm] => ADP [cytosol] + Phosphate [cytosol] + H+ [cytosol] + L-Valine [cytosol] | several | - | - | -
ijo1366_T_ECOLI_1910_HXAtex | hxa [extracellular space] <=> hxa [periplasm] | several | - | - | -
ijo1366_ECOLI_1533_FACOAL60t2pp_nottransport | ATP [cytosol] + CoA [cytosol] + H+ [periplasm] + hxa [periplasm] => PPi [cytosol] + AMP [cytosol] + H+ [cytosol] + hxcoa [cytosol] | several | - | - | -
ijo1366_T_ECOLI_1842_HEXt2rpp | H+ [periplasm] + hxa [periplasm] <=> H+ [cytosol] + hxa [cytosol] | several | - | - | -
ijo1366_T_ECOLI_1406_2AGPE141tipp | 2agpe141 [periplasm] => 2-Acyl-sn-glycero-3-phosphoethanolamine (n-C14:1) [cytosol] | several | - | - | -
ijo1366_T_ECOLI_1625_PHEMEabcpp | H2O [cytosol] + ATP [cytosol] + Heme [cytosol] => ADP [cytosol] + Phosphate [cytosol] + pheme [periplasm] + H+ [cytosol] | several | - | - | -
ijo1366_T_ECOLI_2005_PHEMEtiex | pheme [periplasm] => pheme [extracellular space] | several | - | - | -
ijo1366_T_ECOLI_1400_23DAPPAtex | 23dappa [extracellular space] <=> 23dappa [periplasm] | several | - | - | -
ijo1366_T_ECOLI_1401_23DAPPAt2pp | H+ [periplasm] + 23dappa [periplasm] => H+ [cytosol] + 2,3-Diaminopropionate [cytosol] | several | - | - | -

Subsystem: Transport